SRR9206215.asm1 (Gibbons-Lab/2021_microbiome_course_data): Lipids
Organism: an organism or community that the file does not name
6 reactions and 8 genes.
The model file names no subsystems; reactions are grouped by the subsystem or pathway that their identifiers have in BiGG, VMH, KEGG or MetaCyc, so a group may be only a fragment of its pathway.

reaction | equation | compartment | EC | gene rule | PMID
ACOAD4_1: Acyl CoA dehydrogenase  decanoyl CoA | Decanoyl CoA + Nicotinamide adenine dinucleotide ⇌ Trans-Dec-2-enoyl-CoA + H+ + Nicotinamide adenine dinucleotide - reduced | cytosol | 1.3.99.3 | k141_63_18 | -
ACOAD5_1: Acyl CoA dehydrogenase  dodecanoyl CoA | Dodecanoyl CoA n C120CoA + Nicotinamide adenine dinucleotide ⇌ H+ + Nicotinamide adenine dinucleotide - reduced + Trans Dodec 2 enoyl CoA | cytosol | - | k141_63_18 | -
ECOAH5_1: 3 hydroxyacyl CoA dehydratase  3 hydroxydodecanoyl CoA | (S)-3-Hydroxydodecanoyl-CoA ⇌ H2O + Trans Dodec 2 enoyl CoA | cytosol | 4.2.1.17, 4.2.1.74 | k141_42_252 | -
ACOAD7: Acyl-CoA dehydrogenase (hexadecanoyl-CoA) | Nicotinamide adenine dinucleotide + Palmitoyl-CoA (n-C16:0CoA) ⇌ H+ + Trans-Hexadec-2-enoyl-CoA + Nicotinamide adenine dinucleotide - reduced | cytosol | - | k141_63_18 | -
ECOAH1_1: 3 hydroxyacyl CoA dehydratase  3 hydroxybutanoyl CoA | S 3 Hydroxybutyryl CoA ⇌ Crotonoyl-CoA + H2O | cytosol | 4.2.1.150, 4.2.1.17, 4.2.1.55 | k141_42_252 | -
KAS2: B-ketoacyl synthetase (n-C14:0) | Acetyl-CoA + 17 H+ + 6 Malonyl CoA + 12 Nicotinamide adenine dinucleotide phosphate - reduced → 6 CO2 + 7 Coenzyme A + 5 H2O + 12 Nicotinamide adenine dinucleotide phosphate + Tetradecanoate (n-C14:0) | cytosol | 2.3.1.41 | (k141_31_173 and k141_51_275 and k141_69_26 and k141_88_379) or (k141_16_3 and k141_31_173 and k141_51_275 and k141_7_87 and k141_88_379) | -

Genes: k141_63_18, k141_42_252, k141_31_173, k141_51_275, k141_69_26, k141_88_379, k141_16_3, k141_7_87